pyruvate to cytochrome bd oxidase electron transfer in Enterobacter hormaechei
Subsystem of Enterobacter-Hormaechei (paromita98/RECONSTRUCTION-OF-GENOME-SCALE-METABOLIC-MODEL), a genome-scale metabolic model of Enterobacter hormaechei. It holds 3 reactions and 6 genes.

1. cytochrome oxidase bd (ubiquinol-8: 2 protons) (periplasm), EC 7.1.1.7, 1.10.3.14
   2 H+ [cytosol] + 0.5 O2 [cytosol] + Ubiquinol-8 [cytosol] → H2O [cytosol] + 2 H+ [extracellular space] + Ubiquinone-8 [cytosol]
   Genes: (NZ_CP035385_1_1336148_1337713 or NZ_CP035385_1_2490921_2492291 or NZ_CP035385_1_3804985_3806373) and NZ_CP035385_1_1337732_1338868

2. pyruvic (cytochrome b1) dehydrogenase, EC 1.2.5.1, 1.2.2.2
   H2O + Pyruvate + Ubiquinone-8 → CO2 + Acetate + Ubiquinol-8  (cytosol)
   Genes: NZ_CP035385_1_1512189_1510474 or NZ_CP035385_1_4676191_4674560

3. ubiquinol oxidase, EC 7.1.1.7, 1.10.3.14
   4 H+ [cytosol] + O2 [cytosol] + 2 Ubiquinol-8 [cytosol] → 2 H2O [cytosol] + 4 H+ [extracellular space] + 2 Ubiquinone-8 [cytosol]
   Genes: (NZ_CP035385_1_1336148_1337713 or NZ_CP035385_1_2490921_2492291 or NZ_CP035385_1_3804985_3806373) and NZ_CP035385_1_1337732_1338868